One subsystem of JX_bin_5_pep (JianfengLiu1/Biohydrogen_GEMs_iMeta), a genome-scale metabolic model of an organism or community that the file does not name: 5 reactions and 2 genes.
The model file names no subsystems; reactions are grouped by the subsystem or pathway that their identifiers have in BiGG, VMH, KEGG or MetaCyc, so a group may be only a fragment of its pathway.

reaction | equation | compartment | EC | gene rule | PMID
5-hydroxybenzimidazole synthase | 5-amino-1-(5-phospho-D-ribosyl)imidazole -> 5-hydroxybenzimidazole + Formate + Ammonium + Phosphate | cytosol | - | - | -
5-hydroxybenzimidazole methyltransferase | 5-hydroxybenzimidazole + 2 S-Adenosyl-L-methionine + NADPH -> 2 S-Adenosyl-L-homocysteine + 5,6-Dimethylbenzimidazole + H2O + H+ + NADP+ | cytosol | - | - | -
Acyl Carrier Protein Synthase | CoA + H2O -> 2 H+ + Pantetheine 4'-phosphate + Adenosine 3',5'-bisphosphate | cytosol | 3.6.1.- | - | -
Adenosylcobinamide-phosphate synthase | Adenosyl-cobyric acid + 1-Aminopropan-2-ol + ATP -> Adenosyl cobinamide + ADP + H+ + Phosphate | cytosol | 6.3.1.10 | JX_bin_5_GM000160 | -
Phosphopantothenate-cysteine ligase | D-4'-Phosphopantothenate + CTP + L-Cysteine -> N-((R)-4-Phosphopantothenoyl)-L-cysteine + CDP + H+ + Phosphate | cytosol | 6.3.2.5 | JX_bin_5_GM001905 | -

Genes: JX_bin_5_GM000160, JX_bin_5_GM001905

Subsystem: Vitamins and Cofactor Biosynthesis